One subsystem of Path2Models BMID000000141778, a genome-scale metabolic model of Desulfurobacterium thermolithotrophum (strain DSM 11699 / BSA): 20 reactions and 29 genes.
The model assigns no subsystems; reactions are grouped by the KEGG pathway of their KEGG reaction, so a group may be only a fragment of its pathway. Arrows are two-way because the pipeline did not curate directions.

1. pyruvate:pyruvate acetaldehydetransferase (decarboxylating), EC 2.2.1.6, 4.1.3.18
   H(+) + 2 pyruvate ⇌ CO(2) + 2-acetyllactate  (intracellular)
   Genes: Dester_0608 or Dester_0609 or MetaCyc_GHGF_631_MONOMER or MetaCyc_GHGF_632_MONOMER

2. 2,3-Dihydroxy-3-methylbutanoate:NADP+ oxidoreductase (isomerizing), EC 1.1.1.86
   H(+) + 2-acetyllactate + NADPH ⇌ NADP(+) + 2,3-dihydroxy-3-methylbutanoate  (intracellular)
   Genes: Dester_0607 or MetaCyc_GHGF_630_MONOMER

3. 2,3-Dihydroxy-3-methylbutanoate hydro-lyase, EC 4.2.1.9
   2,3-dihydroxy-3-methylbutanoate ⇌ H2O + 3-methyl-2-oxobutanoate  (intracellular)
   Genes: Dester_0777 or MetaCyc_GHGF_804_MONOMER

4. L-Valine:2-oxoglutarate aminotransferase, EC 2.6.1.42, 2.6.1.6
   3-methyl-2-oxobutanoate + L-glutamate ⇌ L-valine zwitterion + 2-oxoglutarate  (intracellular)
   Genes: Dester_0714 or Dester_1304 or MetaCyc_GHGF_1341_MONOMER

5. 5,10-Methylenetetrahydrofolate:3-methyl-2-oxobutanoate hydroxymethyltransferase, EC 2.1.2.11
   (6R)-5,10-methylenetetrahydrofolate + H2O + 3-methyl-2-oxobutanoate ⇌ (6S)-5,6,7,8-tetrahydrofolate + 2-dehydropantoate  (intracellular)
   Genes: Dester_0331 or MetaCyc_GHGF_339_MONOMER

6. (R)-Pantoate:NADP+ 2-oxidoreductase, EC 1.1.1.169
   H(+) + NADPH + 2-dehydropantoate ⇌ NADP(+) + (R)-pantoate  (intracellular)
   Genes: Dester_0793 or MetaCyc_GHGF_820_MONOMER

7. (R)-Pantoate:beta-alanine ligase (AMP-forming), EC 6.3.2.1
   H(+) + diphosphate(3-) + AMP + (R)-pantothenate ⇌ beta-alanine zwitterion + ATP + (R)-pantoate  (intracellular)
   Genes: Dester_1271 or MetaCyc_GHGF_1306_MONOMER

8. L-aspartate 1-carboxy-lyase (beta-alanine-forming), EC 4.1.1.11, 4.1.1.15
   H(+) + L-aspartate(1-) ⇌ CO(2) + beta-alanine zwitterion  (intracellular)
   Genes: Dester_1204 or MetaCyc_GHGF_1239_MONOMER

9. Pantothenate amidohydrolase, EC 3.5.1.22
   H2O + (R)-pantothenate ⇌ beta-alanine zwitterion + (R)-pantoate  (intracellular)
   Genes: Dester_1271

10. N-[(R)-4'-Phosphopantothenoyl]-L-cysteine carboxy-lyase, EC 4.1.1.36
   H(+) + N-[(R)-4-phosphonatopantothenoyl]-L-cysteinate ⇌ CO(2) + D-pantetheine 4'-phosphate  (intracellular)
   Genes: Dester_0404 or MetaCyc_GHGF_416_MONOMER

11. ATP:pantothenate 4'-phosphotransferase, EC 2.7.1.33, 2.7.1.34
   H(+) + D-pantetheine 4'-phosphate + ADP ⇌ pantetheine + ATP  (intracellular)
   Genes: Dester_0948

12. ATP:pantetheine-4'-phosphate adenylyltransferase, EC 2.7.7.3
   H(+) + ATP + D-pantetheine 4'-phosphate ⇌ diphosphate(3-) + 3'-dephospho-CoA(2-)  (intracellular)
   Genes: Dester_0749 or MetaCyc_GHGF_776_MONOMER

13. ATP:dephospho-CoA 3'-phosphotransferase, EC 2.7.1.24
   H(+) + CoA + ADP ⇌ ATP + 3'-dephospho-CoA(2-)  (intracellular)
   Genes: Dester_0432 or MetaCyc_GHGF_444_MONOMER

14. Dephospho-CoA nucleotidohydrolase, EC 3.6.1.9
   H2O + 3'-dephospho-CoA(2-) ⇌ 2 H(+) + AMP + D-pantetheine 4'-phosphate  (intracellular)
   Genes: Dester_0749

15. [Acyl-carrier-protein] 4'-pantetheine-phosphohydrolase, EC 3.1.4.14
   H2O + holo-[acyl-carrier protein] ⇌ apo-[acyl-carrier protein] + D-pantetheine 4'-phosphate  (intracellular)

16. CoA:apo-[acyl-carrier-protein] pantetheinephosphotransferase, EC 2.7.8.-, 2.7.8.7
   CoA + apo-[acyl-carrier protein] ⇌ adenosine 3',5'-bisphosphate + holo-[acyl-carrier protein]  (intracellular)
   Genes: Dester_0915 or MetaCyc_GHGF_942_MONOMER

17. (R)-4'-Phosphopantothenate:L-cysteine ligase, EC 6.3.2.5
   H(+) + diphosphate(3-) + AMP + N-[(R)-4-phosphonatopantothenoyl]-L-cysteinate ⇌ ATP + (R)-4'-phosphopantothenate + L-cysteine zwitterion  (intracellular)
   Genes: Dester_0404

18. (R)-4'-Phosphopantothenate:L-cysteine ligase, EC 6.3.2.5
   (R)-4'-phosphopantothenate + L-cysteine zwitterion + CTP(3-) ⇌ H(+) + diphosphate(3-) + CMP + N-[(R)-4-phosphonatopantothenoyl]-L-cysteinate  (intracellular)
   Genes: Dester_0404 or MetaCyc_GHGF_416_MONOMER

19. ATP:pantothenate 4'-phosphotransferase, EC 2.7.1.33
   H(+) + N-[(R)-4-phosphonatopantothenoyl]-L-cysteinate + ADP ⇌ ATP + N-[(R)-pantothenoyl]-L-cysteinate  (intracellular)
   Genes: Dester_0948

20. ATP:pantothenate 4'-phosphotransferase, EC 2.7.1.33
   H(+) + (R)-4'-phosphopantothenate + ADP ⇌ ATP + (R)-pantothenate  (intracellular)
   Genes: Dester_0948 or MetaCyc_GHGF_976_MONOMER

Genes: Dester_0714, Dester_1304, MetaCyc_GHGF_1341_MONOMER, Dester_0777, MetaCyc_GHGF_804_MONOMER, Dester_0608, Dester_0609, MetaCyc_GHGF_631_MONOMER, MetaCyc_GHGF_632_MONOMER, Dester_1271, MetaCyc_GHGF_1306_MONOMER, Dester_1204, MetaCyc_GHGF_1239_MONOMER, Dester_0432, MetaCyc_GHGF_444_MONOMER, Dester_0915, MetaCyc_GHGF_942_MONOMER, Dester_0948, Dester_0404, MetaCyc_GHGF_416_MONOMER, MetaCyc_GHGF_976_MONOMER, Dester_0793, MetaCyc_GHGF_820_MONOMER, Dester_0331, MetaCyc_GHGF_339_MONOMER, Dester_0607, MetaCyc_GHGF_630_MONOMER, Dester_0749, MetaCyc_GHGF_776_MONOMER

Subsystem: Pantothenate and CoA biosynthesis